One subsystem of 1262944.0 (lanl/friendlyNets), a genome-scale metabolic model of Roseburia sp. CAG:303: 6 reactions and 5 genes.
The model file names no subsystems; reactions are grouped by the subsystem or pathway that their identifiers have in BiGG, VMH, KEGG or MetaCyc, so a group may be only a fragment of its pathway.

1. ATP:D-xylulose 5-phosphotransferase, EC 2.7.1.17
   D-Lyxulose + ATP → D-Xylulose5-phosphate + ADP + H+  (cytosol)
   Genes: CDE56038.1

2. L-ribulose-5-phosphate 4-epimerase, EC 5.1.3.4
   L-ribulose-5-phosphate ⇌ D-Xylulose5-phosphate  (cytosol)
   Genes: CDE54258.1

3. ATP:D-ribulose 5-phosphotransferase, EC 2.7.1.16, 2.7.1.47
   D-Ribulose + ATP → ADP + H+ + D-Ribulose5-phosphate  (cytosol)
   Genes: CDE52806.1

4. L-Arabitol:NADP+ 1-oxidoreductase, EC 1.1.1.21
   L-Lyxitol + NADP ⇌ NADPH + H+ + L-Arabinose  (cytosol)
   Genes: CDE53134.1

5. L-Arabinose aldose-ketose-isomerase, EC 5.3.1.4
   L-Arabinose ⇌ L-Ribulose  (cytosol)
   Genes: CDE54257.1

6. ATP:L-ribulose 5-phosphotransferase, EC 2.7.1.16
   ATP + L-Ribulose → ADP + H+ + L-ribulose-5-phosphate  (cytosol)
   Genes: CDE52806.1

Genes: CDE56038.1, CDE54258.1, CDE52806.1, CDE54257.1, CDE53134.1

Subsystem: Pentose and glucuronate interconversions